# Cationic antimicrobial peptide (CAMP) resistance - Mycobacterium tuberculosis variant bovis AF2122/97
KEGG pathway mbo01503
Organism: Mycobacterium tuberculosis variant bovis AF2122/97 (Prokaryotes > Bacteria > Actinomycetota > Mycobacterium)
The steps and any description are KEGG's general ones. This genome's genes are matched to them by orthology.
Class: Human Diseases > Drug resistance: antimicrobial

Cationic antimicrobial peptides (CAMPs) play an important role in host defense against microbial infection and are key components of the innate immune response. These are found among all classes of life ranging from prokaryotes to humans. In addition to the natural peptides, thousands of synthetic variants have been produced. CAMPs weaken the integrity of the bacterial inner and outer membranes and subsequently kill bacterial cells. On the other hand, bacteria have developed a number of mechanisms against CAMPs. These resistance mechanisms include decreased affinity to CAMPs by substitution of anionic cell surface constituents with cationic molecules; biosynthesis and crosslinking of cell envelope components; external trapping mechanisms that bind or neutralize the CAMPs by direct secretion of proteins, or the release of CAMPs binding molecules from the host cell surface; membrane efflux pumps; and production of peptidases.

Genes:
- BQ2027_MB3744: hypothetical protein [K01448; EC 3.5.1.28]
- BQ2027_MB3946: probable peptidoglycan hydrolase [K01448; EC 3.5.1.28]
- htrA (BQ2027_MB1255): PROBABLE SERINE PROTEASE HTRA (DEGP PROTEIN) [K04771; EC 3.4.21.107]
- ppiA (BQ2027_MB0009): PROBABLE IRON-REGULATED PEPTIDYL-PROLYL CIS-TRANS ISOMERASE A PPIA (PPIase A) (ROTAMASE A) [K03767; EC 5.2.1.8]
